One subsystem of AGORA2 Staphylococcus aureus M1078, a genome-scale metabolic model of Staphylococcus aureus M1078, version 2.01: 6 reactions and 5 genes.

- Dimethylallyl diphosphate + Isopentenyl diphosphate => Geranyl diphosphate + Diphosphate in the cytosol. Dimethylallyltranstransferase (EC 2.5.1.1), encoded by unknown genes and I892_RS08635 and unknown gene.
- Geranyl diphosphate + Isopentenyl diphosphate => Farnesyl diphosphate + Diphosphate in the cytosol. Geranyltranstransferase (EC 2.5.1.10), encoded by I892_RS08635 and unknown genes.
- 2 Farnesyl diphosphate => Dehydrosqualene + 2 Diphosphate in the cytosol. farnesyl-diphosphate:farnesyl-diphosphate farnesyltransferase (4,4-diapophytoene forming), encoded by I892_RS14105.
- Farnesyl diphosphate + Isopentenyl diphosphate => 2-trans,6-trans,10-trans-geranylgeranyl diphosphate(3-) + Diphosphate in the cytosol. Farnesyltranstransferase (EC 2.5.1.29), encoded by I892_RS08375 or I892_RS08385.
- Farnesyl diphosphate + Isopentenyl diphosphate => Diphosphate + trans,trans,cis-Geranylgeranyl diphosphate in the cytosol. Farnesyltranstransferase (Trans, Trans, Cis-Geranylgeranyl Diphosphate-Generating) (EC 2.5.1.-), encoded by I892_RS07355.
- CoA + (R)-mevalonate + 2 NADP+ <=> 2 H+ + Hydroxymethylglutaryl-CoA + 2 NADPH in the cytosol. (R)-Mevalonate:NADP+ Oxidoreductase (Coa Acylating) (EC 1.1.1.34), no gene assigned.

Subsystem: Cholesterol metabolism